AGORA 1.03 Bacteroides pectinophilus ATCC 43243: Folate metabolism
Organism: Bacteroides pectinophilus ATCC 43243
12 reactions and 8 genes.

- ATP + Dihydropteroate + L-glutamate(1-) → ADP + 7,8-Dihydrofolate + H+ + phosphate in the cytosol. dihydrofolate synthase (EC 6.3.2.12, 6.3.2.17), encoded by 483218.5.peg.1401.
- 7,8-Dihydrofolate + NADP+ ⇌ Folate + NADPH in the cytosol. dihydrofolate reductase, encoded by 483218.5.peg.2288.
- 7,8-Dihydrofolate + H+ + NADPH ⇌ NADP+ + 5,6,7,8-Tetrahydrofolate in the cytosol. Dihydrofolate Reductase (EC 1.5.1.3), encoded by 483218.5.peg.2288.
- ATP + L-glutamate(1-) + 5,6,7,8-Tetrahydrofolate → ADP + H+ + phosphate + Tetrahydrofolyl-[Glu](2) in the cytosol. TetrahydrofolateL-glutamate gamma-ligase (ADP-forming) (EC 6.3.2.17), encoded by 483218.5.peg.1401.
- ATP + Formate + 5,6,7,8-Tetrahydrofolate → 10-Formyltetrahydrofolate + ADP + phosphate in the cytosol. Formate-Tetrahydrofolate Ligase, encoded by 483218.5.peg.2031.
- 10-Formyltetrahydrofolate + ATP + 4 L-glutamate(1-) → 10-formyltetrahydrofolate-[Glu](5) + ADP + 3 H2O + H+ + phosphate in the cytosol. Folylpolyglutamate Synthetase (10Fthf), encoded by 483218.5.peg.1401.
- H2O + 5,10-Methenyltetrahydrofolate ⇌ 10-Formyltetrahydrofolate + H+ in the cytosol. Methenyltetrahydrofolate Cyclohydrolase (EC 1.5.1.15, 3.5.4.9), encoded by 483218.5.peg.2031 or 483218.5.peg.2046.
- 5-Formiminotetrahydrofolate + 2 H+ ⇌ 5,10-Methenyltetrahydrofolate + Ammonium in the cytosol. Formiminotetrahydrofolate Cyclodeaminase (Ec 4.3.1.4), encoded by 483218.5.peg.2047.
- 5,10-Methylenetetrahydrofolate + NADP+ ⇌ 5,10-Methenyltetrahydrofolate + NADPH in the cytosol. Methylenetetrahydrofolate Dehydrogenase (NADP) (EC 1.5.1.5), encoded by 483218.5.peg.2046.
- 5-formyltetrahydrofolate(2-) + ATP → ADP + 5,10-Methenyltetrahydrofolate + phosphate in the cytosol. 5-Formethyltetrahydrofolate Cyclo-Ligase (EC 6.3.3.2), encoded by 483218.5.peg.1943.
- 5-Methyltetrahydrofolate + NADP+ ⇌ 2 H+ + 5,10-Methylenetetrahydrofolate + NADPH in the cytosol. methylenetetrahydrofolate reductase NADPH2, encoded by 483218.5.peg.2166 or 483218.5.peg.522.
- 5-Methyltetrahydrofolate + NAD+ ⇌ 2 H+ + 5,10-Methylenetetrahydrofolate + NADH in the cytosol. 5-Methyltetrahydrofolate:NAD+ Oxidoreductase / Ec:1.5.1.20, encoded by 483218.5.peg.2166 or 483218.5.peg.522.